bin.2.permissive (franciscozorrilla/metaGEM): Glycerophospholipid metabolism
Organism: an organism or community that the file does not name
55 reactions and 4 genes.
The model file names no subsystems; reactions are grouped by the subsystem or pathway that their identifiers have in BiGG, VMH, KEGG or MetaCyc, so a group may be only a fragment of its pathway.

- 2-tetradec-7-enoyl-sn-glycerol 3-phosphate + H2O -> Glycerol 3-phosphate + 2 H+ + Tetradecenoate (n-C14:1) in the cytosol. Lysophospholipase L2 (2-acylglycerophosphotidate, n-C14:1) (EC 3.1.1.5), no gene assigned.
- Dodecanoyl-ACP (n-C12:0ACP) + Glycerol 3-phosphate -> 1-dodecanoyl-sn-glycerol 3-phosphate + Acyl carrier protein in the cytosol. Glycerol-3-phosphate acyltransferase (C12:0) (EC 2.3.1.15), no gene assigned.
- 1-dodecanoyl-sn-glycerol 3-phosphate + Dodecanoyl-ACP (n-C12:0ACP) -> Acyl carrier protein + 1,2-didodecanoyl-sn-glycerol 3-phosphate in the cytosol. 1-tetradecanoyl-sn-glycerol 3-phosphate O-acyltransferase (n-C12:0) (EC 2.3.1.51), encoded by NODE_594_length_1570_cov_2_475248.
- CTP + H+ + 1,2-didodecanoyl-sn-glycerol 3-phosphate -> CDP-1,2-didodecanoylglycerol + Diphosphate in the cytosol. CDP-diacylglycerol synthetase (n-C12:0) (EC 2.7.7.41), encoded by NODE_332_length_2528_cov_2_418116 or NODE_55_length_5130_cov_2_786207.
- CDP-1,2-didodecanoylglycerol + L-Serine -> CMP + H+ + Phosphatidylserine (didodecanoyl, n-C12:0) in the cytosol. Phosphatidylserine syntase (n-C12:0) (EC 2.7.8.8), no gene assigned.
- H+ + Phosphatidylserine (didodecanoyl, n-C12:0) -> CO2 + Phosphatidylethanolamine (didodecanoyl, n-C12:0) in the cytosol. Phosphatidylserine decarboxylase (n-C12:0) (EC 4.1.1.65), encoded by NODE_21_length_6746_cov_2_392019.
- Glycerol 3-phosphate + Myristoyl-ACP (n-C14:0ACP) -> 1-tetradecanoyl-sn-glycerol 3-phosphate + Acyl carrier protein in the cytosol. Glycerol-3-phosphate acyltransferase (C14:0) (EC 2.3.1.15), no gene assigned.
- 1-tetradecanoyl-sn-glycerol 3-phosphate + Myristoyl-ACP (n-C14:0ACP) -> Acyl carrier protein + 1,2-ditetradecanoyl-sn-glycerol 3-phosphate in the cytosol. 1-tetradecanoyl-sn-glycerol 3-phosphate O-acyltransferase (n-C14:0) (EC 2.3.1.51), encoded by NODE_594_length_1570_cov_2_475248.
- CTP + H+ + 1,2-ditetradecanoyl-sn-glycerol 3-phosphate -> CDP-1,2-ditetradecanoylglycerol + Diphosphate in the cytosol. CDP-diacylglycerol synthetase (n-C14:0) (EC 2.7.7.41), encoded by NODE_332_length_2528_cov_2_418116 or NODE_55_length_5130_cov_2_786207.
- CDP-1,2-ditetradecanoylglycerol + Glycerol 3-phosphate -> CMP + H+ + Phosphatidylglycerophosphate (ditetradecanoyl, n-C14:0) in the cytosol. Phosphatidylglycerol synthase (n-C14:0), no gene assigned.
- Glycerol 3-phosphate + Cis-tetradec-7-enoyl-[acyl-carrier protein] (n-C14:1) -> 1-tetradec-7-enoyl-sn-glycerol 3-phosphate + Acyl carrier protein in the cytosol. Glycerol-3-phosphate acyltransferase (C14:1) (EC 2.3.1.15), no gene assigned.
- 1-tetradec-7-enoyl-sn-glycerol 3-phosphate + Cis-tetradec-7-enoyl-[acyl-carrier protein] (n-C14:1) -> Acyl carrier protein + 1,2-ditetradec-7-enoyl-sn-glycerol 3-phosphate in the cytosol. 1-tetradec-7-enoyl-sn-glycerol 3-phosphate O-acyltransferase (n-C14:1) (EC 2.3.1.51), encoded by NODE_594_length_1570_cov_2_475248.
- Glycerol 3-phosphate + Palmitoyl-ACP (n-C16:0ACP) -> 1-hexadecanoyl-sn-glycerol 3-phosphate + Acyl carrier protein in the cytosol. Glycerol-3-phosphate acyltransferase (C16:0) (EC 2.3.1.15), no gene assigned.
- 1-hexadecanoyl-sn-glycerol 3-phosphate + Palmitoyl-ACP (n-C16:0ACP) -> Acyl carrier protein + 1,2-dihexadecanoyl-sn-glycerol 3-phosphate in the cytosol. 1-hexadecanoyl-sn-glycerol 3-phosphate O-acyltransferase (n-C16:0) (EC 2.3.1.51), encoded by NODE_594_length_1570_cov_2_475248.
- CTP + H+ + 1,2-dihexadecanoyl-sn-glycerol 3-phosphate -> CDP-1,2-dihexadecanoylglycerol + Diphosphate in the cytosol. CDP-diacylglycerol synthetase (n-C16:0) (EC 2.7.7.41), encoded by NODE_332_length_2528_cov_2_418116 or NODE_55_length_5130_cov_2_786207.
- CDP-1,2-dihexadecanoylglycerol + L-Serine -> CMP + H+ + Phosphatidylserine (dihexadecanoyl, n-C16:0) in the cytosol. Phosphatidylserine syntase (n-C16:0) (EC 2.7.8.8), no gene assigned.
- H+ + Phosphatidylserine (dihexadecanoyl, n-C16:0) -> CO2 + Phosphatidylethanolamine (dihexadecanoyl, n-C16:0) in the cytosol. Phosphatidylserine decarboxylase (n-C16:0) (EC 4.1.1.65), encoded by NODE_21_length_6746_cov_2_392019.
- Glycerol 3-phosphate + Cis-hexadec-9-enoyl-[acyl-carrier protein] (n-C16:1) -> 1-hexadec-9-enoyl-sn-glycerol 3-phosphate + Acyl carrier protein in the cytosol. Glycerol-3-phosphate acyltransferase (C16:1) (EC 2.3.1.15), no gene assigned.
- 1-hexadec-9-enoyl-sn-glycerol 3-phosphate + Cis-hexadec-9-enoyl-[acyl-carrier protein] (n-C16:1) -> Acyl carrier protein + 1,2-dihexadec-9-enoyl-sn-glycerol 3-phosphate in the cytosol. 1-hexadec-7-enoyl-sn-glycerol 3-phosphate O-acyltransferase (n-C16:1) (EC 2.3.1.51), encoded by NODE_594_length_1570_cov_2_475248.
- CTP + H+ + 1,2-dihexadec-9-enoyl-sn-glycerol 3-phosphate -> CDP-1,2-dihexadec-9-enoylglycerol + Diphosphate in the cytosol. CDP-diacylglycerol synthetase (n-C16:1) (EC 2.7.7.41), encoded by NODE_332_length_2528_cov_2_418116 or NODE_55_length_5130_cov_2_786207.
- CDP-1,2-dihexadec-9-enoylglycerol + L-Serine -> CMP + H+ + Phosphatidylserine (dihexadec-9-enoyl, n-C16:1) in the cytosol. Phosphatidylserine syntase (n-C16:1) (EC 2.7.8.8), no gene assigned.
- H+ + Phosphatidylserine (dihexadec-9-enoyl, n-C16:1) -> CO2 + Phosphatidylethanolamine (dihexadec-9enoyl, n-C16:1) in the cytosol. Phosphatidylserine decarboxylase (n-C16:1) (EC 4.1.1.65), encoded by NODE_21_length_6746_cov_2_392019.
- Glycerol 3-phosphate + Octadecanoyl-ACP (n-C18:0ACP) -> 1-octadecanoyl-sn-glycerol 3-phosphate + Acyl carrier protein in the cytosol. Glycerol-3-phosphate acyltransferase (C18:0) (EC 2.3.1.15), no gene assigned.
- 1-octadecanoyl-sn-glycerol 3-phosphate + Octadecanoyl-ACP (n-C18:0ACP) -> Acyl carrier protein + 1,2-dioctadecanoyl-sn-glycerol 3-phosphate in the cytosol. 1-octadecanoyl-sn-glycerol 3-phosphate O-acyltransferase (n-C18:0) (EC 2.3.1.51), encoded by NODE_594_length_1570_cov_2_475248.
- CTP + H+ + 1,2-dioctadecanoyl-sn-glycerol 3-phosphate -> CDP-1,2-dioctadecanoylglycerol + Diphosphate in the cytosol. CDP-diacylglycerol synthetase (n-C18:0) (EC 2.7.7.41), encoded by NODE_332_length_2528_cov_2_418116 or NODE_55_length_5130_cov_2_786207.
- CDP-1,2-dioctadecanoylglycerol + L-Serine -> CMP + H+ + Phosphatidylserine (dioctadecanoyl, n-C18:0) in the cytosol. Phosphatidylserine syntase (n-C18:0) (EC 2.7.8.8), no gene assigned.
- H+ + Phosphatidylserine (dioctadecanoyl, n-C18:0) -> CO2 + Phosphatidylethanolamine (dioctadecanoyl, n-C18:0) in the cytosol. Phosphatidylserine decarboxylase (n-C18:0) (EC 4.1.1.65), encoded by NODE_21_length_6746_cov_2_392019.
- Glycerol 3-phosphate + Cis-octadec-11-enoyl-[acyl-carrier protein] (n-C18:1) -> 1-octadec-11-enoyl-sn-glycerol 3-phosphate + Acyl carrier protein in the cytosol. Glycerol-3-phosphate acyltransferase (C18:1) (EC 2.3.1.15), no gene assigned.
- 1-octadec-11-enoyl-sn-glycerol 3-phosphate + Cis-octadec-11-enoyl-[acyl-carrier protein] (n-C18:1) -> Acyl carrier protein + 1,2-dioctadec-11-enoyl-sn-glycerol 3-phosphate in the cytosol. 1-octadec-7-enoyl-sn-glycerol 3-phosphate O-acyltransferase (n-C18:1) (EC 2.3.1.51), encoded by NODE_594_length_1570_cov_2_475248.
- CTP + H+ + 1,2-dioctadec-11-enoyl-sn-glycerol 3-phosphate -> CDP-1,2-dioctadec-11-enoylglycerol + Diphosphate in the cytosol. CDP-diacylglycerol synthetase (n-C18:1) (EC 2.7.7.41), encoded by NODE_332_length_2528_cov_2_418116 or NODE_55_length_5130_cov_2_786207.
- CDP-1,2-dioctadec-11-enoylglycerol + L-Serine -> CMP + H+ + Phosphatidylserine (dioctadec-11-enoyl, n-C18:1) in the cytosol. Phosphatidylserine syntase (n-C18:1) (EC 2.7.8.8), no gene assigned.
- H+ + Phosphatidylserine (dioctadec-11-enoyl, n-C18:1) -> CO2 + Phosphatidylethanolamine (dioctadec-11-enoyl, n-C18:1) in the cytosol. Phosphatidylserine decarboxylase (n-C18:1) (EC 4.1.1.65), encoded by NODE_21_length_6746_cov_2_392019.
- 2-octadecanoyl-sn-glycerol 3-phosphate + H2O -> Glycerol 3-phosphate + 2 H+ + Octadecanoate (n-C18:0) in the cytosol. Lysophospholipase L2 (2-acylglycerophosphotidate, n-C18:0) (EC 3.1.1.5), no gene assigned.
- 2-octadec-11-enoyl-sn-glycerol 3-phosphate + H2O -> Glycerol 3-phosphate + 2 H+ + Octadecenoate (n-C18:1) in the cytosol. Lysophospholipase L2 (2-acylglycerophosphotidate, n-C18:1), no gene assigned.
- 2-Acyl-sn-glycero-3-phosphoethanolamine (n-C16:1) + H2O -> Sn-Glycero-3-phosphoethanolamine + H+ + Hexadecenoate (n-C16:1) in the cytosol. Lysophospholipase L2 (2-acylglycerophosphoethanolamine, n-C16:1), no gene assigned.
- Sn-Glycero-3-phosphoethanolamine + H2O -> Ethanolamine + Glycerol 3-phosphate + H+ in the cytosol. Glycerophosphodiester phosphodiesterase (Glycerophosphoethanolamine) (EC 3.1.4.46), no gene assigned.
- 2-Acyl-sn-glycero-3-phosphoethanolamine (n-C18:0) + H2O -> Sn-Glycero-3-phosphoethanolamine + H+ + Octadecanoate (n-C18:0) in the cytosol. Lysophospholipase L2 (2-acylglycerophosphoethanolamine, n-C18:0) (EC 3.1.1.5), no gene assigned.
- 2-Acyl-sn-glycero-3-phosphoglycerol (n-C14:0) + H2O -> Glycerophosphoglycerol + H+ + Tetradecanoate (n-C14:0) in the cytosol. Lysophospholipase L2 (2-acylglycerophosphoglycerol, n-C14:0), no gene assigned.
- Glycerophosphoglycerol + H2O -> Glycerol + Glycerol 3-phosphate + H+ in the cytosol. Glycerophosphodiester phosphodiesterase (Glycerophosphoglycerol) (EC 3.1.4.46), no gene assigned.
- 2-Acyl-sn-glycero-3-phosphoethanolamine (n-C14:0) + ATP + Tetradecanoate (n-C14:0) -> AMP + Phosphatidylethanolamine (ditetradecanoyl, n-C14:0) + Diphosphate in the cytosol. 2-acyl-glycerophospho-ethanolamine acyltransferase (n-C14:0), no gene assigned.
- 2-Acyl-sn-glycero-3-phosphoglycerol (n-C14:0) + ATP + Tetradecanoate (n-C14:0) -> AMP + Phosphatidylglycerol (ditetradecanoyl, n-C14:0) + Diphosphate in the cytosol. 2-acyl-glycerophospho-glycerol acyltransferase (n-C14:0), no gene assigned.
- H2O + Phosphatidylglycerophosphate (ditetradecanoyl, n-C14:0) -> Phosphatidylglycerol (ditetradecanoyl, n-C14:0) + Phosphate in the periplasm. Phosphatidylglycerol phosphate phosphatase (periplasm, n-C14:0), no gene assigned.
- H2O + Phosphatidylglycerol (ditetradecanoyl, n-C14:0) -> 2-Acyl-sn-glycero-3-phosphoglycerol (n-C14:0) + H+ + Tetradecanoate (n-C14:0) in the periplasm. Phospholipase A1 (phosphatidylglycerol, n-C14:0) (periplasm), no gene assigned.
- H2O + 1,2-ditetradec-7-enoyl-sn-glycerol 3-phosphate -> 2-tetradec-7-enoyl-sn-glycerol 3-phosphate + Tetradecenoate (n-C14:1) in the periplasm. Phospholipase A1 (phosphatidate, n-C14:1) (periplasm) (EC 3.1.1.32), no gene assigned.
- H2O + 1,2-dioctadecanoyl-sn-glycerol 3-phosphate -> 2-octadecanoyl-sn-glycerol 3-phosphate + Octadecanoate (n-C18:0) in the periplasm. Phospholipase A1 (phosphatidate, n-C18:0) (periplasm) (EC 3.1.1.32), no gene assigned.
- H2O + 1,2-dioctadec-11-enoyl-sn-glycerol 3-phosphate -> 2-octadec-11-enoyl-sn-glycerol 3-phosphate + Octadecenoate (n-C18:1) in the periplasm. Phospholipase A1 (phosphatidate, n-C18:1) (periplasm), no gene assigned.
- H2O + Phosphatidylethanolamine (ditetradecanoyl, n-C14:0) -> 2-Acyl-sn-glycero-3-phosphoethanolamine (n-C14:0) + H+ + Tetradecanoate (n-C14:0) in the periplasm. Phospholipase A1 (phosphatidylethanolamine, n-C14:0) (periplasm), no gene assigned.
- H2O + Phosphatidylethanolamine (dihexadec-9enoyl, n-C16:1) -> 2-Acyl-sn-glycero-3-phosphoethanolamine (n-C16:1) + H+ + Hexadecenoate (n-C16:1) in the periplasm. Phospholipase A1 (phosphatidylethanolamine, n-C16:1) (periplasm), no gene assigned.
- H2O + Phosphatidylethanolamine (dioctadecanoyl, n-C18:0) -> 2-Acyl-sn-glycero-3-phosphoethanolamine (n-C18:0) + H+ + Octadecanoate (n-C18:0) in the periplasm. Phospholipase A1 (phosphatidylethanolamine, n-C18:0) (periplasm) (EC 3.1.1.32), no gene assigned.
- H2O + Phosphatidylethanolamine (didodecanoyl, n-C12:0) -> 1-Acyl-sn-glycero-3-phosphoethanolamine (n-C12:0) + Dodecanoate (n-C12:0) + H+ in the periplasm. Phospholipase A2 (phosphatidylethanolamine, n-C12:0) (periplasm), no gene assigned.
- 1-Acyl-sn-glycero-3-phosphoethanolamine (n-C12:0) + H2O -> Dodecanoate (n-C12:0) + Sn-Glycero-3-phosphoethanolamine + H+ in the periplasm. Lysophospholipase L1 (2-acylglycerophosphoethanolamine, n-C12:0) (periplasm), no gene assigned.
- H2O + Phosphatidylethanolamine (dihexadecanoyl, n-C16:0) -> 1-Acyl-sn-glycero-3-phosphoethanolamine (n-C16:0) + H+ + Hexadecanoate (n-C16:0) in the periplasm. Phospholipase A2 (phosphatidylethanolamine, n-C16:0) (periplasm), no gene assigned.
- 1-Acyl-sn-glycero-3-phosphoethanolamine (n-C16:0) + H2O -> Sn-Glycero-3-phosphoethanolamine + H+ + Hexadecanoate (n-C16:0) in the periplasm. Lysophospholipase L1 (2-acylglycerophosphoethanolamine, n-C16:0) (periplasm), no gene assigned.
- H2O + Phosphatidylethanolamine (dioctadec-11-enoyl, n-C18:1) -> 1-Acyl-sn-glycero-3-phosphoethanolamine (n-C18:1) + H+ + Octadecenoate (n-C18:1) in the periplasm. Phospholipase A2 (phosphatidylethanolamine, n-C18:1) (periplasm), no gene assigned.
- 1-Acyl-sn-glycero-3-phosphoethanolamine (n-C18:1) + H2O -> Sn-Glycero-3-phosphoethanolamine + H+ + Octadecenoate (n-C18:1) in the periplasm. Lysophospholipase L1 (2-acylglycerophosphoethanolamine, n-C18:1) (periplasm), no gene assigned.